Lactobacillus salivarius strain KLA005 (Tjmoutinho/Lactobacillus), a genome-scale metabolic model of Ligilactobacillus salivarius: subsystems with one or two reactions
The model file names no subsystems; reactions are grouped by the subsystem or pathway that their identifiers have in BiGG, VMH, KEGG or MetaCyc, so a group may be only a fragment of its pathway.

Sphingolipid metabolism
- H2O + LacCer <=> Galactose + Glucocerebroside in the cytosol. beta-D-Galactosyl-1,4-beta-D-glucosylceramide galactohydrolase (EC 3.2.1.23), encoded by 1624__SBML_DOTeSBML_DOT__peg_._893.
- H2O + LacCer <=> beta D-Galactose + Glucocerebroside in the cytosol. beta-D-Galactosyl-1,4-beta-D-glucosylceramide galactohydrolase (EC 3.2.1.23), encoded by 1624__SBML_DOTeSBML_DOT__peg_._893.

Benzoate degradation
- NADP + (S)-3-Hydroxybutyryl-CoA <=> NADPH + H+ + Acetoacetyl-CoA in the cytosol. (S)-3-Hydroxybutanoyl-CoA:NADP+ oxidoreductase (EC 1.1.1.157), encoded by 1624__SBML_DOTeSBML_DOT__peg_._949 or 1624__SBML_DOTeSBML_DOT__peg_._949.
- H+ + 4-Carboxymuconolactone => CO2 + 3-oxoadipate-enol-lactone in the cytosol. 4-Carboxymuconolactone carboxy-lyase (EC 4.1.1.44), encoded by 1624__SBML_DOTeSBML_DOT__peg_._957.

Limonene and pinene degradation
- H2O + NAD + trans-2-Methyl-5-isopropylhexa-2,5-dienal <=> NADH + 2 H+ + trans-2-Methyl-5-isopropylhexa-2,5-dienoic acid in the cytosol. trans-2-Methyl-5-isopropylhexa-2,5-dienal dehydrogenase (EC 1.2.1.-), encoded by 1624__SBML_DOTeSBML_DOT__peg_._176.
- H2O + NAD + cis-2-Methyl-5-isopropylhexa-2,5-dienal <=> NADH + 2 H+ + cis-2-Methyl-5-isopropylhexa-2,5-dienoic acid in the cytosol. cis-2-Methyl-5-isopropylhexa-2,5-dienal dehydrogenase (EC 1.2.1.-), encoded by 1624__SBML_DOTeSBML_DOT__peg_._176.

S-adenosyl-L-methionine cycle I
- S-Ribosylhomocysteine => Homocysteine + 4-5-dihydroxy-2-3-pentanedione in the cytosol. S-ribosylhomocysteine lyase (EC 4.4.1.21), encoded by 1624__SBML_DOTeSBML_DOT__peg_._845.

glycerol-3-phosphate to cytochrome bo oxidase electron transfer
- Glycerol-3-phosphate + Ubiquinone-8 => Glycerone-phosphate + Ubiquinol-8 in the cytosol. sn-glycerol 3-phosphate:ubiquinone-8 oxidoreductase (EC 1.1.5.3, 1.1.99.5), encoded by 1624__SBML_DOTeSBML_DOT__peg_._975.
- Glycerol-3-phosphate + 2-Demethylmenaquinone 8 => Glycerone-phosphate + 2-Demethylmenaquinol 8 in the cytosol. anaerobic glycerol-3-phosphate dehydrogenase (EC 1.1.5.3, 1.1.99.5), encoded by 1624__SBML_DOTeSBML_DOT__peg_._975.

(aminomethyl)phosphonate degradation
- H2O + PPi => 2 Phosphate + H+ in the cytosol. diphosphate phosphohydrolase (EC 3.6.1.1), encoded by 1624__SBML_DOTeSBML_DOT__peg_._220.

beta-Alanine metabolism
- H2O + N-Acetyl-beta-alanine <=> Acetate + beta-Alanine in the cytosol. N-Acetyl-beta-alanine amidohydrolase (EC 3.5.1.21), encoded by 1624__SBML_DOTeSBML_DOT__peg_._276.
- beta-Alanyl-CoA <=> NH3 + Acrylyl-CoA in the cytosol. beta-alanyl-CoA ammonia-lyase (acryloyl-CoA-forming) (EC 4.3.1.6), encoded by 1624__SBML_DOTeSBML_DOT__peg_._170 or 1624__SBML_DOTeSBML_DOT__peg_._1739.

Phosphonate and phosphinate metabolism
- CTP + Ciliatine <=> PPi + H+ + CMPciliatine in the cytosol. CTP:ethanolamine-phosphate cytidylyltransferase (EC 2.7.7.14), encoded by 1624__SBML_DOTeSBML_DOT__peg_._1465.

Ascorbate and aldarate metabolism
- D-Mucic acid => H2O + 5-Dehydro-4-deoxy-D-glucarate in the cytosol. galactarate hydro-lyase (5-dehydro-4-deoxy-D-glucarate-forming) (EC 4.2.1.42), encoded by 1624__SBML_DOTeSBML_DOT__peg_._752.
- Phosphate + H+ + GDP-L-galactose <=> GDP + L-Galactose 1-phosphate in the cytosol. rxn07493 (EC 2.7.7.-, 2.7.7.69), encoded by 1624__SBML_DOTeSBML_DOT__peg_._480.

Inositol phosphate metabolism
- H2O + Inositol 1-phosphate => Phosphate + L-Inositol in the cytosol. 1D-myo-Inositol 1-phosphate phosphohydrolase (EC 3.1.3.25), encoded by 1624__SBML_DOTeSBML_DOT__peg_._1968.
- H2O + Inositol 4-phosphate => Phosphate + L-Inositol in the cytosol. 1D-myo-Inositol 4-phosphate phosphohydrolase (EC 3.1.3.25), encoded by 1624__SBML_DOTeSBML_DOT__peg_._1968.

pyruvate fermentation to opines
- H2O + NAD + beta-Alanopine <=> NADH + Pyruvate + H+ + beta-Alanine in the cytosol. N-(D-1-carboxyethyl)-beta-alanine:NAD+ oxidoreductase (beta-alanine-forming) (EC 1.5.1.26), encoded by 1624__SBML_DOTeSBML_DOT__peg_._483.

L-proline biosynthesis II (from arginine)
- H2O + 2 H+ + Citrulline <=> CO2 + NH3 + Ornithine in the cytosol. L-Citrulline N5-carbamoyldihydrolase (EC 3.5.1.20), encoded by 1624__SBML_DOTeSBML_DOT__peg_._1737 or 1624__SBML_DOTeSBML_DOT__peg_._1930 or 1624__SBML_DOTeSBML_DOT__peg_._2293.

poly(ribitol phosphate) wall teichoic acid biosynthesis I (B. subtilis)
- UDP-N-acetyl-D-mannosamine + Undecaprenyl diphospho N-acetyl-glucosamine <=> UDP + N-Acetyl-beta-D-mannosaminyl-1,4-N-acetyl-D- glucosaminyldiphosphoundecaprenol in the cytosol. UDP-N-acetyl-D-mannosamine:N-acetyl-beta-D-glucosaminyldiphosphoundecaprenol beta-1,4-N-acetylmannosaminyltransferase (EC 2.4.1.187), encoded by 1624__SBML_DOTeSBML_DOT__peg_._1640.

fructan biosynthesis
- 2 Sucrose <=> D-Glucose + 1F-beta-D-Fructosylsucrose in the cytosol. sucrose:sucrose 1'-beta-D-fructosyltransferase (EC 2.4.1.99), encoded by 1624__SBML_DOTeSBML_DOT__peg_._1639.

glycerol degradation I
- Glycerol [cytosol] <=> Glycerol [extracellular]. glycerol transport in/out via diffusion reversible, encoded by 1624__SBML_DOTeSBML_DOT__peg_._568 or 1624__SBML_DOTeSBML_DOT__peg_._599 or 1624__SBML_DOTeSBML_DOT__peg_._974.

citrate lyase activation
- ATP + Dephospho-CoA <=> Adenine + 2'-(5''-triphosphoribosyl)-3'-dephospho-CoA in the cytosol. ATP:3'-dephospho-CoA 5-triphosphoribosyltransferase (EC 2.4.2.52, 2.7.8.25), encoded by 1624__SBML_DOTeSBML_DOT__peg_._122.

Butirosin and neomycin biosynthesis
- NADH + FMN + 2 H+ => NAD + FMNH2 in the cytosol. FMNH2:NAD+ oxidoreductase (EC 1.5.1.-, 1.5.1.29, 1.5.1.39), encoded by 1624__SBML_DOTeSBML_DOT__peg_._1536.

Clavulanic acid biosynthesis
- L-Arginine + Glyceraldehyde3-phosphate <=> Phosphate + H+ + L-N2-(2-Carboxyethyl)arginine in the cytosol. rxn03762 (EC 2.5.1.66), encoded by 1624__SBML_DOTeSBML_DOT__peg_._1528 or 1624__SBML_DOTeSBML_DOT__peg_._2049.

Riboflavin metabolism
- ATP + Riboflavin <=> ADP + FMN + H+ in the cytosol. ATP:riboflavin 5'-phosphotransferase (EC 2.7.1.26), encoded by 1624__SBML_DOTeSBML_DOT__peg_._138 and 1624__SBML_DOTeSBML_DOT__peg_._138.
- ATP + FMN => PPi + FAD in the cytosol. ATP:FMN adenylyltransferase (EC 2.7.7.2), encoded by 1624__SBML_DOTeSBML_DOT__peg_._138 and 1624__SBML_DOTeSBML_DOT__peg_._138.

Aminobenzoate degradation
- H2O + Benzamide => NH3 + Benzoate in the cytosol. Acylamide aminohydrolase (EC 3.5.1.4), encoded by 1624__SBML_DOTeSBML_DOT__peg_._1908.
- H2O + 4-Nitrophenyl phosphate => Phosphate + PNP in the cytosol. 4-Nitrophenyl phosphate phosphohydrolase (EC 3.1.3.1, 3.1.3.2, 3.1.3.41), encoded by 1624__SBML_DOTeSBML_DOT__peg_._719.

acetyl-CoA fermentation to butanoate II
- NADP + 3-Hydroxybutanoyl-CoA <=> NADPH + 2 H+ + Acetoacetyl-CoA in the cytosol. (S)-3-Hydroxybutanoyl-CoA:NADP+ oxidoreductase (EC 1.1.1.157, 1.1.1.36), encoded by 1624__SBML_DOTeSBML_DOT__peg_._949.

Synthesis and degradation of ketone bodies
- H2O + Acetyl-CoA + Acetoacetyl-CoA => CoA + H+ + HMG-CoA in the cytosol. acetyl-CoA:acetoacetyl-CoA C-acetyltransferase (thioester-hydrolysing, carboxymethyl-forming) (EC 2.3.3.10, 4.1.3.5), encoded by 1624__SBML_DOTeSBML_DOT__peg_._1247.

Ether lipid metabolism
- CMP + 2 H+ + Plasmenylethanolamine <=> CDPethanolamine + 1-Alkenyl-2-acylglycerol in the cytosol. rxn07261 (EC 2.7.8.1), encoded by 1624__SBML_DOTeSBML_DOT__peg_._1797.
- CDPethanolamine + 1-Alkyl-2-acylglycerol <=> CMP + 2 H+ + 1-Alkyl-2-acylglycerophosphoethanolamine in the cytosol. CDPethanolamine:1-alkyl-2-acylglycerol ethanolaminephosphotransferase (EC 2.7.8.1), encoded by 1624__SBML_DOTeSBML_DOT__peg_._1797.

Lipoic acid metabolism
- ATP + Lipoate <=> PPi + Lipoyl-AMP in the cytosol. ATP:lipoate adenylyltransferase (EC 2.7.7.63), encoded by 1624__SBML_DOTeSBML_DOT__peg_._935.

succinoglycan biosynthesis
- UDP-galactose + Undecaprenylphosphate <=> UMP + alpha-D-Galactosyl-diphosphoundecaprenol in the cytosol. UDP galactose:undecaprenyl-phosphate galactose phosphotransferase (EC 2.7.8.6), encoded by 1624__SBML_DOTeSBML_DOT__peg_._1220.

superpathway of chorismate metabolism
- H2O + GTP => Formate + H+ + 7,8-Dihydroneopterin 3'-triphosphate in the cytosol. GTP 7,8-8,9-dihydrolase (EC 3.5.4.16), encoded by 1624__SBML_DOTeSBML_DOT__peg_._1292.
- 1-4-Dihydroxy-2-naphthoate + Farnesylfarnesylgeraniol => CO2 + PPi + 2-Demethylmenaquinol 8 in the cytosol. 1,4-dihydroxy-2-naphthoate octaprenyltransferase (EC 2.5.1.74), no gene assigned.

Polycyclic aromatic hydrocarbon degradation
- H2O + NAD + 1-Hydroxy-2-naphthaldehyde <=> NADH + 2 H+ + 1-Hydroxy-2-naphthoate in the cytosol. rxn03921 (EC 1.2.1.-), encoded by 1624__SBML_DOTeSBML_DOT__peg_._176.
- H2O + NAD + o-Formylbenzoic acid <=> NADH + 2 H+ + Phthalate in the cytosol. 2-formylbenzoate:NAD+ oxidoreductase (EC 1.2.1.78), encoded by 1624__SBML_DOTeSBML_DOT__peg_._176.

Lysine degradation
- 2-Oxo-6-aminocaproate => H2O + H+ + delta1-Piperideine-2-carboxylate in the cytosol. 6-Amino-2-oxohexanoate cyclation, no gene assigned.
- H2O + NADP + Lysopine <=> NADPH + Pyruvate + L-Lysine + H+ in the cytosol. N2-(D-1-carboxylethyl)-L-lysine:NADP+ oxidoreductase (L-lysine-forming) (EC 1.5.1.16), encoded by 1624__SBML_DOTeSBML_DOT__peg_._1642.

Chloroalkane and chloroalkene degradation
- NAD + trans-3-Chloro-2-propene-1-ol <=> NADH + H+ + 3-Chloroallyl aldehyde in the cytosol. trans-3-Chloro-2-propene-1-ol:NAD+ oxidoreductase (EC 1.1.1.1), encoded by 1624__SBML_DOTeSBML_DOT__peg_._1474 or 1624__SBML_DOTeSBML_DOT__peg_._2216 or 1624__SBML_DOTeSBML_DOT__peg_._504.
- NAD + cis-3-Chloro-2-propene-1-ol <=> NADH + H+ + cis-3-Chloroallyl aldehyde in the cytosol. cis-3-Chloro-2-propene-1-ol:NAD+ oxidoreductase (EC 1.1.1.1), encoded by 1624__SBML_DOTeSBML_DOT__peg_._1474 or 1624__SBML_DOTeSBML_DOT__peg_._2216 or 1624__SBML_DOTeSBML_DOT__peg_._504.

Flavone and flavonol biosynthesis
- S-Adenosyl-L-methionine + Apigenin <=> S-Adenosyl-homocysteine + H+ + Acacetin in the cytosol. S-Adenosyl-L-methionine:5,7,4'-trihydroxyflavone 4'-O-methyltransferase (EC 2.1.1.75), encoded by 1624__SBML_DOTeSBML_DOT__peg_._1276.

Butanoate metabolism
- ACTN <=> (S)-Acetoin in the cytosol. (R)-Acetoin racemase (EC 5.1.2.4), encoded by 1624__SBML_DOTeSBML_DOT__peg_._2300.

rubber biosynthesis
- Isopentenyldiphosphate + Farnesyldiphosphate => PPi + H+ + trans,trans,cis-Geranylgeranyl diphosphate in the cytosol. Farnesyl diphosphate:Isopentenyl diphosphate farnesyl cistransferase (EC 2.5.1.-), encoded by 1624__SBML_DOTeSBML_DOT__peg_._150.

Nitrogen metabolism
- H2O + NADP + Nitrite <=> NADPH + H+ + Nitrate in the cytosol. nitrite:NADP+ oxidoreductase (EC 1.7.1.2, 1.7.1.3), encoded by 1624__SBML_DOTeSBML_DOT__peg_._319.

sophoraflavanone G biosynthesis
- DMAPP + Leachianone G <=> PPi + H+ + Sophoraflavanone G in the cytosol. dimethylallyl-diphosphate:leachianone-G 2''-dimethylallyltransferase (EC 2.5.1.71), encoded by 1624__SBML_DOTeSBML_DOT__peg_._159.

galactitol degradation
- NAD + Galactitol 1-phosphate <=> NADH + L-Tagatose 6-phosphate in the cytosol. galactitol-1-phosphate:NAD+ oxidoreductase (EC 1.1.1.251), encoded by 1624__SBML_DOTeSBML_DOT__peg_._1392 or 1624__SBML_DOTeSBML_DOT__peg_._1393.

glycerol degradation V
- Phosphoenolpyruvate + Glycerone <=> Pyruvate + Glycerone-phosphate in the cytosol. Phosphoenolpyruvate:glycerone phosphotransferase (EC 2.7.1.121), encoded by 1624__SBML_DOTeSBML_DOT__peg_._567 or 1624__SBML_DOTeSBML_DOT__peg_._567 or 1624__SBML_DOTeSBML_DOT__peg_._566 or 1624__SBML_DOTeSBML_DOT__peg_._565.

heterolactic fermentation
- NAD + 6-Phospho-D-gluconate <=> NADH + CO2 + D-Ribulose5-phosphate in the cytosol. rxn11040 (EC 1.1.1.343, 1.1.1.44), encoded by 1624__SBML_DOTeSBML_DOT__peg_._1975.

ATP biosynthesis
- ADP [cytosol] + Phosphate [cytosol] + 4 H+ [extracellular] <=> H2O [cytosol] + ATP [cytosol] + 3 H+ [cytosol]. F(1)-ATPase (EC 3.6.3.14, 7.1.2.2), encoded by 1624__SBML_DOTeSBML_DOT__peg_._114 and 1624__SBML_DOTeSBML_DOT__peg_._115 and 1624__SBML_DOTeSBML_DOT__peg_._116 and 1624__SBML_DOTeSBML_DOT__peg_._117 and 1624__SBML_DOTeSBML_DOT__peg_._118.

Citrate cycle (TCA cycle)
- L-Malate <=> H2O + Fumarate in the cytosol. (S)-malate hydro-lyase (fumarate-forming) (EC 4.2.1.2), encoded by 1624__SBML_DOTeSBML_DOT__peg_._724.

Lipopolysaccharide biosynthesis
- CTP + KDO => PPi + H+ + CMP-KDO in the cytosol. CTP:3-deoxy-D-manno-octulosonate cytidylyltransferase (EC 2.7.7.38), encoded by 1624__SBML_DOTeSBML_DOT__peg_._149.

superpathway of methylglyoxal degradation
- D-Lactate + Ubiquinone-8 => Pyruvate + Ubiquinol-8 in the cytosol. D-lactate dehydrogenase (EC 1.1.-.-, 1.1.2.4, 1.1.5.-), encoded by 1624__SBML_DOTeSBML_DOT__peg_._173 or 1624__SBML_DOTeSBML_DOT__peg_._2013.

aerobic respiration I (cytochrome c)
- NADH + H+ + Ubiquinone-8 => NAD + Ubiquinol-8 in the cytosol. dihydronicotinamide adenine dinucleotide-coenzyme Q reductase (EC 1.6.5.2, 1.6.5.3, 1.6.5.9), encoded by 1624__SBML_DOTeSBML_DOT__peg_._1383 or 1624__SBML_DOTeSBML_DOT__peg_._1771 or 1624__SBML_DOTeSBML_DOT__peg_._951.

lactose degradation II
- H2O + 3-Ketolactose <=> beta-D-Glucose + 3-Keto-beta-D-galactose in the cytosol. 3-Ketolactose galactohydrolase (EC 3.2.1.23), encoded by 1624__SBML_DOTeSBML_DOT__peg_._893.

Toluene degradation
- NAD + (Hydroxymethylphenyl)succinyl-CoA <=> NADH + H+ + Benzoylsuccinyl-CoA in the cytosol. (3S)-3-Hydroxyacyl-CoA:NAD+ oxidoreductase (EC 1.1.1.35), encoded by 1624__SBML_DOTeSBML_DOT__peg_._949.

Penicillin and cephalosporin biosynthesis
- Isopenicillin N <=> Penicillin N in the cytosol. rxn02896 (EC 5.1.1.17), encoded by 1624__SBML_DOTeSBML_DOT__peg_._2201.

Carotenoid biosynthesis
- Violaxanthin <=> Neoxanthin in the cytosol. violaxanthin-neoxanthin isomerase (epoxide-opening) (EC 5.3.99.9), encoded by 1624__SBML_DOTeSBML_DOT__peg_._1030 or 1624__SBML_DOTeSBML_DOT__peg_._1542 or 1624__SBML_DOTeSBML_DOT__peg_._1633 or 1624__SBML_DOTeSBML_DOT__peg_._519.
- 9'-cis-Neoxanthin <=> 9-cis-Violaxanthin in the cytosol. violaxanthin-neoxanthin isomerase (epoxide-opening) (EC 5.3.99.9), encoded by 1624__SBML_DOTeSBML_DOT__peg_._1030 or 1624__SBML_DOTeSBML_DOT__peg_._1542 or 1624__SBML_DOTeSBML_DOT__peg_._1633 or 1624__SBML_DOTeSBML_DOT__peg_._519.

Cyanoamino acid metabolism
- (Z)-Phenylacetaldehyde oxime <=> H2O + Benzyl cyanide in the cytosol. (Z)-phenylacetaldehyde-oxime hydro-lyase (EC 4.99.1.7), encoded by 1624__SBML_DOTeSBML_DOT__peg_._1913.

Selenocompound metabolism
- H2O + ATP + Selenide <=> Phosphate + AMP + 2 H+ + Selenophosphate in the cytosol. ATP:selenide, water phosphotransferase (EC 2.7.9.3), encoded by 1624__SBML_DOTeSBML_DOT__peg_._2211.

Metabolism of xenobiotics by cytochrome P450
- NADH + H+ + Chloral hydrate <=> H2O + NAD + Trichloroethanol in the cytosol. Trichloroethanol:NAD+ oxidoreductase (EC 1.1.1.1), encoded by 1624__SBML_DOTeSBML_DOT__peg_._1474 or 1624__SBML_DOTeSBML_DOT__peg_._2216 or 1624__SBML_DOTeSBML_DOT__peg_._504.

Glycosphingolipid biosynthesis - ganglio series
- CMP-N-acetylneuraminate + GM3 <=> CMP + H+ + GD3 in the cytosol. CMP-N-acetylneuraminate:alpha-N-acetylneuraminyl-2,3-beta-D-galactoside alpha-2,8-N-acetylneuraminyltransferase (EC 2.4.99.8), encoded by 1624__SBML_DOTeSBML_DOT__peg_._1237.
- H2O + GM1 <=> Galactose + GM2 in the cytosol. D-Galactosyl-N-acetyl-D-galactosaminyl-(N-acetylneuraminyl)-D- galactosyl-D-glucosylceramide galactohydrolase (EC 3.2.1.23), encoded by 1624__SBML_DOTeSBML_DOT__peg_._893.

L-methionine salvage from L-homocysteine
- Homocysteine + S-Methyl-L-methionine <=> 2 L-Methionine + H+ in the cytosol. S-methylmethionine homocysteine transmethylase (EC 2.1.1.10), encoded by 1624__SBML_DOTeSBML_DOT__peg_._530.

L-lysine biosynthesis V
- NADPH + H+ + N2-Acetyl-L-aminoadipyl-delta-phosphate => NADP + Phosphate + N2-Acetyl-L-aminoadipate semialdehyde in the cytosol. rxn04658 (EC 1.2.1.-), encoded by 1624__SBML_DOTeSBML_DOT__peg_._176.

Drug metabolism - other enzymes
- PRPP + 5-FU <=> PPi + 5-Fluorouridine monophosphate in the cytosol. 5-fluorouridine monophosphate:diphosphate phospho-alpha-D-ribosyl-transferase (EC 2.4.2.10), encoded by 1624__SBML_DOTeSBML_DOT__peg_._1953.
- H2O + H+ + 5'-Deoxy-5-fluorocytidine <=> NH3 + Doxifluridine in the cytosol. 5'-deoxy-5-fluorocytidine aminohydrolase (EC 3.5.4.5), encoded by 1624__SBML_DOTeSBML_DOT__peg_._1240.

Styrene degradation
- H2O + Acrylamide => NH3 + Acrylate in the cytosol. AMID5 (EC 3.5.1.4), encoded by 1624__SBML_DOTeSBML_DOT__peg_._1908.

C5-Branched dibasic acid metabolism
- CO2 + 2-Oxobutyrate <=> H+ + Methyloxaloacetate in the cytosol. methyloxaloacetate carboxy-lyase (2-oxobutanoate-forming) (EC 4.1.1.3), encoded by 1624__SBML_DOTeSBML_DOT__peg_._458.

Tyrosine metabolism
- O2 + 2 p-hydroxyphenylpyruvate <=> 2 CO2 + 2 4-Hydroxyphenylacetate in the cytosol. 4-Hydroxyphenylpyruvate:oxygen oxidoreductase (decarboxylating) (EC 1.2.3.13), encoded by 1624__SBML_DOTeSBML_DOT__peg_._2092 or 1624__SBML_DOTeSBML_DOT__peg_._45.
- NAD + 3,4-Dihydroxyphenylethyleneglycol <=> NADH + H+ + 3,4-Dihydroxymandelaldehyde in the cytosol. 3,4-Dihydroxyphenylethyleneglycol:NAD+ oxidoreductase (EC 1.1.1.1), encoded by 1624__SBML_DOTeSBML_DOT__peg_._1474 or 1624__SBML_DOTeSBML_DOT__peg_._2216 or 1624__SBML_DOTeSBML_DOT__peg_._504.

sedoheptulose bisphosphate bypass
- ATP + Sedoheptulose7-phosphate <=> ADP + H+ + Sedoheptulose 1,7-bisphosphate in the cytosol. ATP:Sedoheptulose 7-phosphate 1-phosphotransferase (EC 2.7.1.11), encoded by 1624__SBML_DOTeSBML_DOT__peg_._825 or (1624__SBML_DOTeSBML_DOT__peg_._1926 or 1624__SBML_DOTeSBML_DOT__peg_._555).

Polyketide sugar unit biosynthesis
- dTDP-4-amino-4,6-dideoxy-D-glucose <=> NH3 + dTDP-3-oxo-4,6-dideoxy-D-glucose in the cytosol. dTDP-4-amino-4,6-dideoxy-D-glucose ammonia-lyase(dTDP-3-oxo-4,6-dideoxy-D-glucose-forming) (EC 4.3.1.-), encoded by 1624__SBML_DOTeSBML_DOT__peg_._105 or 1624__SBML_DOTeSBML_DOT__peg_._106.

pentose phosphate pathway (oxidative branch) I
- NADP + D-glucose-6-phosphate <=> NADPH + H+ + 6-phospho-D-glucono-1-5-lactone in the cytosol. D-glucose-6-phosphate:NADP+ 1-oxidoreductase (EC 1.1.1.363, 1.1.1.49), encoded by 1624__SBML_DOTeSBML_DOT__peg_._1083.

2'-deoxymugineic acid phytosiderophore biosynthesis
- 3 S-Adenosyl-L-methionine <=> 4 H+ + 3 5-Methylthioadenosine + Nicotianamine in the cytosol. S-adenosyl-L-methionine:S-adenosyl-L-methionine 3-amino-3-carboxypropyltransferase (EC 2.5.1.43), encoded by 1624__SBML_DOTeSBML_DOT__peg_._507.

superpathway of pentose and pentitol degradation
- D-Arabinonate <=> H2O + 2-Dehydro-3-deoxy-D-xylonate in the cytosol. D-Arabinonate hydro-lyase (EC 4.2.1.5), encoded by 1624__SBML_DOTeSBML_DOT__peg_._556.

enterobacterial common antigen biosynthesis
- UDP-N-acetylglucosamine + Undecaprenylphosphate => UMP + Undecaprenyl diphospho N-acetyl-glucosamine in the cytosol. UDP-N-acetyl-D-glucosamine:undecaprenyl-phosphate N-acetyl-D-glucosamine phosphotransferase (EC 2.7.8.33), no gene assigned.

superpathway of ergosterol biosynthesis I
- NADP + 2 PPi + H+ + Supraene => NADPH + 2 Farnesyldiphosphate in the cytosol. Squalene synthase (EC 2.5.1.21), no gene assigned.

L-leucine degradation I
- NAD + CoA + 4MOP => NADH + CO2 + Isovaleryl-CoA in the cytosol. 4-methyl-2-oxopentanoate:NAD+ oxidoreductase (CoA-mehtylpropanoylating) (EC 1.2.1.25), no gene assigned.

L-isoleucine degradation I
- NAD + CoA + 3MOP => NADH + CO2 + 2-Methylbutyryl-CoA in the cytosol. (S)-3-methyl-2-oxopentanoate:NAD+ 2-oxidoreductase (CoA-methylbutanoylating) (EC 1.2.1.-, 1.2.1.25), no gene assigned.